Threonine and Lysine Metabolism in an organism or community that the file does not name
Subsystem of MegaModel for ASV00175 from 6 GCFs (ModelSEED/ProjectNotebooks), a genome-scale metabolic model of an organism or community that the file does not name. It holds 8 reactions and 8 genes.
The model file names no subsystems; reactions are grouped by the subsystem or pathway that their identifiers have in BiGG, VMH, KEGG or MetaCyc, so a group may be only a fragment of its pathway.

1. homoserine dehydrogenase (NADPH), EC 1.1.1.3
   L-homoserine + Nicotinamide adenine dinucleotide phosphate <-> L-Aspartate 4-semialdehyde + proton + Nicotinamide adenine dinucleotide phosphate - reduced  (cytosol)
   Genes: Kytococcus_sedentarius_262_KSED__.RAST.CDS.1885

2. aspartate-semialdehyde dehydrogenase, EC 1.2.1.11
   L-Aspartate 4-semialdehyde + Nicotinamide adenine dinucleotide phosphate + hydrogenphosphate <-> 4-Phospho-L-aspartate + proton + Nicotinamide adenine dinucleotide phosphate - reduced  (cytosol)
   Genes: Kytococcus_sedentarius_262_KSED__.RAST.CDS.1042

3. homoserine kinase, EC 2.7.1.39
   ATP + L-homoserine -> O-phosphonato-L-homoserine(2-) + ADP + proton  (cytosol)
   Genes: Kytococcus_sedentarius_262_KSED__.RAST.CDS.1886

4. Threonine Synthase, EC 4.2.3.1
   Water + O-phosphonato-L-homoserine(2-) -> hydrogenphosphate + L-threonine  (cytosol)
   Genes: Kytococcus_sedentarius_262_KSED__.RAST.CDS.2161

5. succinyl-diaminopimelate desuccinylase, EC 3.5.1.18
   N-Succinyl-LL-2,6-diaminoheptanedioate + Water -> LL-2,6-Diaminoheptanedioate + Succinate  (cytosol)
   Genes: Kytococcus_sedentarius_262_KSED__.RAST.CDS.247

6. diaminopimelate epimerase, EC 5.1.1.7
   LL-2,6-Diaminoheptanedioate <-> meso-2,6-Diaminoheptanedioate  (cytosol)
   Genes: Kytococcus_sedentarius_262_KSED__.RAST.CDS.1741

7. diaminopimelate decarboxylase, EC 4.1.1.20
   meso-2,6-Diaminoheptanedioate + proton -> L-lysine + Carbon dioxide  (cytosol)
   Genes: Kytococcus_sedentarius_262_KSED__.RAST.CDS.165

8. tetrahydrodipicolinate succinylase, EC 2.3.1.117
   Water + Succinyl-CoA + 2,3,4,5-Tetrahydrodipicolinate -> N-Succinyl-2-L-amino-6-oxoheptanedioate + Coenzyme A  (cytosol)
   Genes: Kytococcus_sedentarius_262_KSED__.RAST.CDS.15

Genes: Kytococcus_sedentarius_262_KSED__.RAST.CDS.1042, Kytococcus_sedentarius_262_KSED__.RAST.CDS.165, Kytococcus_sedentarius_262_KSED__.RAST.CDS.1741, Kytococcus_sedentarius_262_KSED__.RAST.CDS.1885, Kytococcus_sedentarius_262_KSED__.RAST.CDS.1886, Kytococcus_sedentarius_262_KSED__.RAST.CDS.247, Kytococcus_sedentarius_262_KSED__.RAST.CDS.15, Kytococcus_sedentarius_262_KSED__.RAST.CDS.2161